One subsystem of blankName (saracardoso/Metabolic_Models), a genome-scale metabolic model of Homo sapiens: 20 reactions and 20 genes.

1. MAR05130, EC 6.1.1.1
   ATP + tRNA(tyr) + tyrosine => AMP + L-tyrosyl-tRNA(tyr) + PPi  (cytosol)
   Genes: YARS1
   KEGG R02918; MetaNetX MNXR105001

2. MAR05131, EC 6.1.1.7
   alanine + ATP + tRNA(ala) => AMP + L-alanyl-tRNA(ala) + PPi  (cytosol)
   Genes: AARS1
   KEGG R03038; MetaNetX MNXR107903

3. MAR05132, EC 6.1.1.19
   arginine + ATP + tRNA(arg) => AMP + L-arginyl-tRNA(arg) + PPi  (cytosol)
   Genes: RARS1
   KEGG R03646; MetaNetX MNXR95950

4. MAR05133, EC 6.1.1.22
   asparagine + ATP + tRNA(asn) => AMP + L-asparaginyl-tRNA(asn) + PPi  (cytosol)
   Genes: NARS1
   KEGG R03648; MetaNetX MNXR96064

5. MAR05134, EC 6.1.1.12
   aspartate + ATP + tRNA(asp) => AMP + L-aspartyl-tRNA(asp) + PPi  (cytosol)
   Genes: DARS1
   KEGG R05577; MetaNetX MNXR96101

6. MAR05135, EC 6.1.1.16
   ATP + cysteine + tRNA(cys) => AMP + L-cysteinyl-tRNA(cys) + PPi  (cytosol)
   Genes: CARS1
   KEGG R03650; MetaNetX MNXR97018

7. MAR05136, EC 6.1.1.18
   ATP + glutamine + tRNA(gln) => AMP + L-glutaminyl-tRNA(gln) + PPi  (cytosol)
   Genes: QARS1
   KEGG R03652; MetaNetX MNXR100257

8. MAR05137, EC 6.1.1.17
   ATP + glutamate + tRNA(glu) => AMP + L-glutamyl-tRNA(glu) + PPi  (cytosol)
   Genes: EPRS1
   KEGG R05578; MetaNetX MNXR100295

9. MAR05138, EC 6.1.1.14
   ATP + glycine + tRNA(gly) => AMP + glycyl-tRNA(gly) + PPi  (cytosol)
   Genes: GARS1
   Rhea 16014, 16013; KEGG R03654; MetaNetX MNXR100365

10. MAR05139, EC 6.1.1.21
   ATP + histidine + tRNA(his) => AMP + L-histidyl-tRNA(his) + PPi  (cytosol)
   Genes: HARS1
   KEGG R03655; MetaNetX MNXR100643

11. MAR05140, EC 6.1.1.5
   ATP + isoleucine + tRNA(ile) => AMP + L-isoleucyl-tRNA(ile) + PPi  (cytosol)
   Genes: IARS1
   KEGG R03656; MetaNetX MNXR100820

12. MAR05141, EC 6.1.1.4
   ATP + leucine + tRNA(leu) => AMP + L-leucyl-tRNA(leu) + PPi  (cytosol)
   Genes: LARS1
   KEGG R03657; MetaNetX MNXR101053

13. MAR05142, EC 6.1.1.6
   ATP + lysine + tRNA(lys) => AMP + L-lysyl-tRNA(lys) + PPi  (cytosol)
   Genes: KARS1
   KEGG R03658; MetaNetX MNXR101264

14. MAR05143, EC 6.1.1.10
   ATP + methionine + tRNA(met) => AMP + L-methionyl-tRNA(met) + PPi  (cytosol)
   Genes: MARS1
   KEGG R03659; MetaNetX MNXR101488

15. MAR05145, EC 6.1.1.20
   ATP + phenylalanine + tRNA(phe) => AMP + L-phenylalanyl-tRNA(phe) + PPi  (cytosol)
   Genes: FARSB and FARSA
   KEGG R03660; MetaNetX MNXR102634

16. MAR05146, EC 6.1.1.15
   ATP + proline + tRNA(pro) => AMP + L-prolyl-tRNA(pro) + PPi  (cytosol)
   Genes: EPRS1
   KEGG R03661; MetaNetX MNXR103208

17. MAR05147, EC 6.1.1.11
   ATP + serine + tRNA(ser) => AMP + L-seryl-tRNA(ser) + PPi  (cytosol)
   Genes: SARS1
   KEGG R03662; MetaNetX MNXR104350

18. MAR05148, EC 6.1.1.3
   ATP + threonine + tRNA(thr) => AMP + L-threonyl-tRNA(thr) + PPi  (cytosol)
   Genes: TARS1
   KEGG R03663; MetaNetX MNXR104848

19. MAR05149, EC 6.1.1.2
   ATP + tRNA(trp) + tryptophan => AMP + L-tryptophanyl-tRNA(trp) + PPi  (cytosol)
   Genes: WARS1
   KEGG R03664; MetaNetX MNXR104948

20. MAR05150, EC 6.1.1.9
   ATP + tRNA(val) + valine => AMP + L-valyl-tRNA(val) + PPi  (cytosol)
   Genes: VARS1
   KEGG R03665; MetaNetX MNXR105186

Subsystem: Aminoacyl-tRNA biosynthesis